One subsystem of 1309.182 (emmamglass/ProbioticsAndWomensHealth), a genome-scale metabolic model of Streptococcus mutans: 3 reactions and 2 genes.
The model file names no subsystems; reactions are grouped by the subsystem or pathway that their identifiers have in BiGG, VMH, KEGG or MetaCyc, so a group may be only a fragment of its pathway.
The model names genes by KEGG entries, such as ecas:ECBG_01523. These are probably homologs, not this organism's own genes.

reaction | equation | compartment | EC | gene rule | PMID
4-Methylcatechol:oxygen 2,3-oxidoreductase(decyclizing) | 4-Methylcatechol + O2 → 2-Hydroxy-5-methyl-cis,cis-muconic semialdehyde + H+ | cytosol | 1.13.11.2 | ecas:ECBG_01523 | -
3-Methylcatechol:oxygen 2,3-oxidoreductase(decyclizing) | 3-Methylcatechol + O2 → 2-Hydroxy-6-oxo-hept-2,4-dienoate + H+ | cytosol | 1.13.11.2 | ecas:ECBG_01523 | -
2-Hydroxy-5-Methyl-Cis,Cis-Muconate 2-Oxo-5-Methyl-Cis-Muconate Isomerase | 2-Hydroxy-5-methyl-cis,cis-muconate ⇌ 2-Oxo-5-methyl-cis-muconate | cytosol | 5.3.2.- | smu:SMU_1087 | -

Subsystem: Xylene degradation